One subsystem of Path2Models BMID000000141188, a genome-scale metabolic model of Campylobacter lari (strain RM2100 / D67 / ATCC BAA-1060): 1 reaction and 2 genes.
The model assigns no subsystems; reactions are grouped by the KEGG pathway of their KEGG reaction, so a group may be only a fragment of its pathway. Arrows are two-way because the pipeline did not curate directions.

reaction | equation | compartment | EC | gene rule | PMID
D-glyceraldehyde-3-phosphate aldose-ketose-isomerase | glycerone phosphate ⇌ D-glyceraldehyde 3-phosphate | intracellular | 5.3.1.1 | Cla_0415 or MetaCyc_GH7X_414_MONOMER | -

Genes: Cla_0415, MetaCyc_GH7X_414_MONOMER

Subsystem: Inositol phosphate metabolism